One subsystem of tarmodelspombe (hongzhonglu/AlphaGEM), a genome-scale metabolic model of an organism or community that the file does not name: 14 reactions and 1 gene.

reaction | equation | compartment | EC | gene rule | PMID
H2O transport, cytoplasm-vacuolar membrane | H2O [cytosol] ⇌ H2O [vm] | several | - | - | -
phosphate transport, cytoplasm-vacuolar membrane | phosphate [cytosol] ⇌ phosphate [vm] | several | - | O59712 | -
H+ transport, cytoplasm-vacuolar membrane | H+ [cytosol] ⇌ H+ [vm] | several | - | - | -
ATP transport, cytoplasm-vacuolar membrane | ATP [cytosol] ⇌ ATP [vm] | several | - | - | -
ADP transport, cytoplasm-vacuolar membrane | ADP [cytosol] ⇌ ADP [vm] | several | - | - | -
carbon dioxide transport, cytoplasm-vacuolar membrane | carbon dioxide [cytosol] ⇌ carbon dioxide [vm] | several | - | - | -
1-phosphatidyl-1D-myo-inositol 3,5-bisphosphate (1-16:0, 2-16:1) transport, vacuolar membrane-cytoplasm | 1-phosphatidyl-1D-myo-inositol 3,5-bisphosphate (1-16:0, 2-16:1) [vm] ⇌ 1-phosphatidyl-1D-myo-inositol 3,5-bisphosphate (1-16:0, 2-16:1) [cytosol] | several | - | - | -
1-phosphatidyl-1D-myo-inositol 3,5-bisphosphate (1-16:1, 2-16:1) transport, vacuolar membrane-cytoplasm | 1-phosphatidyl-1D-myo-inositol 3,5-bisphosphate (1-16:1, 2-16:1) [vm] ⇌ 1-phosphatidyl-1D-myo-inositol 3,5-bisphosphate (1-16:1, 2-16:1) [cytosol] | several | - | - | -
1-phosphatidyl-1D-myo-inositol 3,5-bisphosphate (1-18:0, 2-16:1) transport, vacuolar membrane-cytoplasm | 1-phosphatidyl-1D-myo-inositol 3,5-bisphosphate (1-18:0, 2-16:1) [vm] ⇌ 1-phosphatidyl-1D-myo-inositol 3,5-bisphosphate (1-18:0, 2-16:1) [cytosol] | several | - | - | -
1-phosphatidyl-1D-myo-inositol 3,5-bisphosphate (1-18:1, 2-16:1) transport, vacuolar membrane-cytoplasm | 1-phosphatidyl-1D-myo-inositol 3,5-bisphosphate (1-18:1, 2-16:1) [vm] ⇌ 1-phosphatidyl-1D-myo-inositol 3,5-bisphosphate (1-18:1, 2-16:1) [cytosol] | several | - | - | -
1-phosphatidyl-1D-myo-inositol 3,5-bisphosphate (1-16:0, 2-18:1) transport, vacuolar membrane-cytoplasm | 1-phosphatidyl-1D-myo-inositol 3,5-bisphosphate (1-16:0, 2-18:1) [vm] ⇌ 1-phosphatidyl-1D-myo-inositol 3,5-bisphosphate (1-16:0, 2-18:1) [cytosol] | several | - | - | -
1-phosphatidyl-1D-myo-inositol 3,5-bisphosphate (1-16:1, 2-18:1) transport, vacuolar membrane-cytoplasm | 1-phosphatidyl-1D-myo-inositol 3,5-bisphosphate (1-16:1, 2-18:1) [vm] ⇌ 1-phosphatidyl-1D-myo-inositol 3,5-bisphosphate (1-16:1, 2-18:1) [cytosol] | several | - | - | -
1-phosphatidyl-1D-myo-inositol 3,5-bisphosphate (1-18:0, 2-18:1) transport, vacuolar membrane-cytoplasm | 1-phosphatidyl-1D-myo-inositol 3,5-bisphosphate (1-18:0, 2-18:1) [vm] ⇌ 1-phosphatidyl-1D-myo-inositol 3,5-bisphosphate (1-18:0, 2-18:1) [cytosol] | several | - | - | -
1-phosphatidyl-1D-myo-inositol 3,5-bisphosphate (1-18:1, 2-18:1) transport, vacuolar membrane-cytoplasm | 1-phosphatidyl-1D-myo-inositol 3,5-bisphosphate (1-18:1, 2-18:1) [vm] ⇌ 1-phosphatidyl-1D-myo-inositol 3,5-bisphosphate (1-18:1, 2-18:1) [cytosol] | several | - | - | -

Subsystem: Transport [c, vm]